Nicotinate and nicotinamide metabolism in an organism or community that the file does not name
Subsystem of SRR9220790.asm1 (Gibbons-Lab/2021_microbiome_course_data), a genome-scale metabolic model of an organism or community that the file does not name. It holds 3 reactions and 2 genes.
The model file names no subsystems; reactions are grouped by the subsystem or pathway that their identifiers have in BiGG, VMH, KEGG or MetaCyc, so a group may be only a fragment of its pathway.

- L-Aspartate + NAD+ → 2 H+ + Iminoaspartate + NADH in the cytosol. L-aspartate oxidase (EC 1.4.1.21), encoded by k141_253_55.
- L-Aspartate + NADP+ → 2 H+ + Iminoaspartate + NADPH in the cytosol. L-aspartate oxidase (EC 1.4.1.21), encoded by k141_253_55.
- H+ + Nicotinate + 5-Phospho-alpha-D-ribose 1-diphosphate ⇌ Nicotinate D-ribonucleotide + Diphosphate in the cytosol. NAPRTase (rev) (EC 2.4.2.11), encoded by k141_15_23.